Cardiolipin Biosynthesis CL(8:0/16:0/a-17:0/25:0) (SMP0684399)

Organism: Rattus norvegicus
Category: Metabolite Pathway / Metabolic
Propagated by homology from SMP0234508

Summary:
Cardiolipin (CL) is an important component of the inner mitochondrial membrane where it constitutes about 20% of the total lipid composition. It is essential for the optimal function of numerous enzymes that are involved in mitochondrial energy metabolism (Wikipedia). Cardiolipin biosynthesis occurs mainly in the mitochondria, but there also exists an alternative synthesis route for CDP-diacylglycerol that takes place in the endoplasmic reticulum. This second route may supplement this pathway. All membrane-localized enzymes are coloured dark green in the image. First, dihydroxyacetone phosphate (or glycerone phosphate) from glycolysis is used by the cytosolic enzyme glycerol-3-phosphate dehydrogenase [NAD(+)] to synthesize sn-glycerol 3-phosphate. Second, the mitochondrial outer membrane enzyme glycerol-3-phosphate acyltransferase esterifies an acyl-group to the sn-1 position of sn-glycerol 3-phosphate to form 1-acyl-sn-glycerol 3-phosphate (lysophosphatidic acid or LPA). Third, the enzyme 1-acyl-sn-glycerol-3-phosphate acyltransferase converts LPA into phosphatidic acid (PA or 1,2-diacyl-sn-glycerol 3-phosphate) by esterifying an acyl-group to the sn-2 position of the glycerol backbone. PA is then transferred to the inner mitochondrial membrane to continue cardiolipin synthesis. Fourth, magnesium-dependent phosphatidate cytidylyltransferase catalyzes the conversion of PA into CDP-diacylglycerol. Fifth, CDP-diacylglycerol--glycerol-3-phosphate 3-phosphatidyltransferase synthesizes phosphatidylglycerophosphate (PGP). Sixth, phosphatidylglycerophosphatase and protein-tyrosine phosphatase dephosphorylates PGP to form phosphatidylglycerol (PG). Last, cardiolipin synthase catalyzes the synthesis of cardiolipin by transferring a phosphatidyl group from a second CDP-diacylglycerol to PG. It requires a divalent metal cation cofactor.

References:
PMID 15057822, PMID 22673903, PMID 15489334, PMID 15632090